Nitrogen metabolism in Pyrococcus furiosus (strain ATCC 43587 / DSM 3638 / JCM 8422 / Vc1)
Subsystem of Path2Models BMID000000141276, a genome-scale metabolic model of Pyrococcus furiosus (strain ATCC 43587 / DSM 3638 / JCM 8422 / Vc1). It holds 7 reactions and 9 genes.
The model assigns no subsystems; reactions are grouped by the KEGG pathway of their KEGG reaction, so a group may be only a fragment of its pathway. Arrows are two-way because the pipeline did not curate directions.

1. L-Glutamate:ammonia ligase (ADP-forming), EC 6.3.1.2
   H(+) + L-glutamine zwitterion + ADP + phosphate <=> NH4(+) + ATP + L-glutamate  (intracellular)
   Genes: glnA [PF0450]
   KEGG R00253

2. L-Glutamate:NADP+ oxidoreductase (transaminating), EC 1.4.1.13
   H(+) + 2-oxoglutarate + L-glutamine zwitterion + NADPH <=> NADP(+) + 2 L-glutamate  (intracellular)
   Genes: gltA [PF1327] or PF_RS09355 [PF1852] or gltA [PF1910] or PF_RS02675 [PF0522] or gdhA [PF1602] or PF_RS08595 [PF1702] or PF_RS03980 [PF0792] or PF_RS05375 [PF1071]
   KEGG R00114

3. L-glutamate:NAD+ oxidoreductase (transaminating), EC 1.4.1.14
   H(+) + NADH(2-) + 2-oxoglutarate + L-glutamine zwitterion <=> NAD(+) + 2 L-glutamate  (intracellular)
   Genes: gltA [PF1327] or PF_RS09355 [PF1852] or gltA [PF1910] or PF_RS02675 [PF0522] or gdhA [PF1602] or PF_RS08595 [PF1702] or PF_RS03980 [PF0792] or PF_RS05375 [PF1071]
   KEGG R00093

4. L-glutamate:NAD+ oxidoreductase (deaminating), EC 1.4.1.2, 1.4.1.3, 1.4.1.4
   H2O + NAD(+) + L-glutamate <=> H(+) + NADH(2-) + NH4(+) + 2-oxoglutarate  (intracellular)
   Genes: gdhA [PF1602] or PF_RS02675 [PF0522] or gltA [PF1327] or PF_RS08595 [PF1702] or PF_RS09355 [PF1852] or gltA [PF1910]
   KEGG R00243

5. L-Glutamate:NADP+ oxidoreductase (deaminating), EC 1.4.1.13, 1.4.1.2, 1.4.1.3, 1.4.1.4
   H2O + NADP(+) + L-glutamate <=> H(+) + NH4(+) + 2-oxoglutarate + NADPH  (intracellular)
   Genes: gdhA [PF1602] or PF_RS02675 [PF0522] or gltA [PF1327] or PF_RS08595 [PF1702] or PF_RS09355 [PF1852] or gltA [PF1910]
   KEGG R00248

6. Carbon-dioxide:ammonia ligase (ADP-forming,carbamate-phosphorylating), EC 6.3.4.16
   3 H(+) + carbamoyl phosphate(2-) + 2 ADP + phosphate <=> CO(2) + NH4(+) + H2O + 2 ATP  (intracellular)
   Genes: arcC [PF0676]
   KEGG R00149

7. ATP:carbamate phosphotransferase, EC 2.7.2.2, 6.3.4.16
   ATP + carbamate <=> carbamoyl phosphate(2-) + ADP  (intracellular)
   Genes: arcC [PF0676]
   KEGG R01395

Genes: gltA, PF_RS09355, PF_RS02675, gdhA, PF_RS08595, PF_RS03980, PF_RS05375, glnA, arcC